# De Novo Triacylglycerol Biosynthesis TG(22:5(7Z,10Z,13Z,16Z,19Z)/14:0/22:6(4Z,7Z,10Z,13Z,16Z,19Z)) (SMP0026084, PW026959)

Organism: Homo sapiens
Category: Metabolic

## Description
A triglyceride (TG, triacylglycerol, TAG, or triacylglyceride) is an ester derived from glycerol and three fatty acids. Triglycerides are the main constituents of body fat in humans and other animals, as well as vegetable fat. They are also present in the blood to enable the bidirectional transference of adipose fat and blood glucose from the liver, and are a major component of human skin oils. (Wikipedia) De novo biosynthesis of triglycerides is also known as the phosphatidic acid pathway, and it is mainly associated with the liver and adipose tissue. All membrane-localized enzymes are coloured dark green in the image. First, dihydroxyacetone phosphate (or glycerone phosphate) from glycolysis is used by the cytosolic enzyme glycerol-3-phosphate dehydrogenase [NAD(+)] to synthesize sn-glycerol 3-phosphate. Second, the mitochondrial outer membrane enzyme glycerol-3-phosphate acyltransferase esterifies an acyl-group to the sn-1 position of sn-glycerol 3-phosphate to form 1-acyl-sn-glycerol 3-phosphate (lysophosphatidic acid or LPA). The next three steps are localized to the endoplasmic reticulum membrane. The enzyme 1-acyl-sn-glycerol-3-phosphate acyltransferase converts LPA into phosphatidic acid (1,2-diacyl-sn-glycerol 3-phosphate) by esterifying an acyl-group to the sn-2 position of the glycerol backbone. Next, magnesium-dependent phosphatidate phosphatase catalyzes the conversion of phosphatidic acid into diacylglycerol. Last, the enzyme diacylglycerol O-acyltransferase synthesizes triacylglycerol from diacylglycerol and a fatty acyl-CoA.

## Reactions and transport
1. NADH + Dihydroxyacetone phosphate + Hydrogen Ion => NAD + Glycerol 3-phosphate; catalysed by Glycerol-3-phosphate dehydrogenase [NAD(+)], cytoplasmic (GPD1)
2. Clupanodonoyl-CoA + Glycerol 3-phosphate => Coenzyme A + LPA(22:5(7Z,10Z,13Z,16Z,19Z)/0:0); catalysed by Glycerol-3-phosphate acyltransferase 1, mitochondrial (GPAM)
3. LPA(22:5(7Z,10Z,13Z,16Z,19Z)/0:0) + Tetradecanoyl-CoA => Coenzyme A + PA(22:5(7Z,10Z,13Z,16Z,19Z)/14:0); catalysed by 1-acyl-sn-glycerol-3-phosphate acyltransferase alpha (AGPAT1)
4. Water + PA(22:5(7Z,10Z,13Z,16Z,19Z)/14:0) => DG(22:5(7Z,10Z,13Z,16Z,19Z)/14:0/0:0) + Phosphate; catalysed by Phosphatidate phosphatase LPIN1 (LPIN1)
5. DG(22:5(7Z,10Z,13Z,16Z,19Z)/14:0/0:0) + Docosahexaenoyl-CoA => Coenzyme A + TG(22:5(7Z,10Z,13Z,16Z,19Z)/14:0/22:6(4Z,7Z,10Z,13Z,16Z,19Z)); catalysed by Diacylglycerol O-acyltransferase 1 (DGAT1)

## Linked pathways
Glycolysis via Dihydroxyacetone phosphate

## Proteins
Glycerol-3-phosphate acyltransferase 1, mitochondrial (GPAM, Q9HCL2); Glycerol-3-phosphate dehydrogenase [NAD(+)], cytoplasmic (GPD1, P21695); 1-acyl-sn-glycerol-3-phosphate acyltransferase alpha (AGPAT1, Q99943); Diacylglycerol O-acyltransferase 1 (DGAT1, O75907); Phosphatidate phosphatase LPIN1 (LPIN1, Q14693)

## Metabolites
Clupanodonoyl-CoA; Coenzyme A; DG(22:5(7Z,10Z,13Z,16Z,19Z)/14:0/0:0); Dihydroxyacetone phosphate; Docosahexaenoyl-CoA; Glycerol 3-phosphate; Hydrogen Ion; LPA(22:5(7Z,10Z,13Z,16Z,19Z)/0:0); NAD; NADH; PA(22:5(7Z,10Z,13Z,16Z,19Z)/14:0); Phosphate; TG(22:5(7Z,10Z,13Z,16Z,19Z)/14:0/22:6(4Z,7Z,10Z,13Z,16Z,19Z)); Tetradecanoyl-CoA; Water

## References
PMID 18238778, PMID 21873652, PMID 16214399, PMID 8944226, PMID 24549054, PMID 7772607, PMID 14702039, PMID 17974005